Lactobacillus delbrueckii subsp. indicus DSM 15996 (Tjmoutinho/Lactobacillus): Fatty acid biosynthesis
Organism: Lactobacillus delbrueckii subsp. indicus DSM 15996
18 reactions and 4 genes.
The model file names no subsystems; reactions are grouped by the subsystem or pathway that their identifiers have in BiGG, VMH, KEGG or MetaCyc, so a group may be only a fragment of its pathway.

- NADH + 2 H+ + (2E)-Dodecenoyl-[acp] -> NAD + Dodecanoyl-ACP in the cytosol. Dodecanoyl-[acyl-carrier protein]:malonyl-CoA C-acyltransferase(decarboxylating, oxoacyl- and enoyl-reducing) (EC 1.3.1.9, 2.3.1.86), encoded by 1423824_._3_._peg_._445.
- Dodecanoyl-ACP + Malonyl-acyl-carrierprotein- -> CO2 + 3-oxotetradecanoyl-acp + ACP in the cytosol. dodecanoyl-[acyl-carrier-protein]:malonyl-[acyl-carrier-protein] C-acyltransferase (decarboxylating) (EC 2.3.1.179, 2.3.1.180, 2.3.1.41), encoded by 1423824_._3_._peg_._435 and 1423824_._3_._peg_._439.
- CoA + H+ + hexadecanoyl-acp <-> Palmitoyl-CoA + ACP in the cytosol. [Acyl-carrier-protein] acetyltransferase, encoded by 1423824_._3_._peg_._437.
- H+ + Malonyl-CoA + ACP <-> CoA + Malonyl-acyl-carrierprotein- in the cytosol. Malonyl-CoA:[acyl-carrier-protein] S-malonyltransferase (EC 2.3.1.39, 2.3.1.85, 2.3.1.86), encoded by 1423824_._3_._peg_._437.
- Butyryl-ACP + Malonyl-acyl-carrierprotein- -> CO2 + 3-Oxohexanoyl-[acp] + ACP in the cytosol. butyryl-[acyl-carrier protein]:malonyl-[acyl-carrier-protein] C-acyltransferase (decarboxylating) (EC 2.3.1.179, 2.3.1.180, 2.3.1.41), encoded by 1423824_._3_._peg_._435 and 1423824_._3_._peg_._439.
- Acetyl-CoA + ACP <-> CoA + Acetyl-ACP in the cytosol. acetyl-CoA:[acyl-carrier-protein] S-acetyltransferase (EC 2.3.1.179, 2.3.1.180, 2.3.1.38), encoded by 1423824_._3_._peg_._435 and 1423824_._3_._peg_._439.
- Malonyl-acyl-carrierprotein- + Acetyl-ACP -> CO2 + Acetoacetyl-ACP + ACP in the cytosol. Acyl-[acyl-carrier-protein]:malonyl-[acyl-carrier-protein] C-acyltransferase (decarboxylating) (EC 2.3.1.179, 2.3.1.180, 2.3.1.41), encoded by 1423824_._3_._peg_._435 and 1423824_._3_._peg_._439.
- H+ + Hexanoyl-ACP + Malonyl-acyl-carrierprotein- -> CO2 + 3-oxooctanoyl-acp + ACP in the cytosol. hexanoyl-[acyl-carrier protein]:malonyl-[acyl-carrier-protein] C-acyltransferase (decarboxylating) (EC 2.3.1.179, 2.3.1.180, 2.3.1.41), encoded by 1423824_._3_._peg_._435 and 1423824_._3_._peg_._439.
- Decanoyl-ACP + Malonyl-acyl-carrierprotein- -> CO2 + 3-oxododecanoyl-acp + ACP in the cytosol. Decanoyl-[acyl-carrier protein]:malonyl-[acyl-carrier-protein] C-acyltransferase (decarboxylating) (EC 2.3.1.179, 2.3.1.180, 2.3.1.41), encoded by 1423824_._3_._peg_._435 and 1423824_._3_._peg_._439.
- Myristoyl-ACP + Malonyl-acyl-carrierprotein- -> CO2 + 3-oxohexadecanoyl-acp + ACP in the cytosol. Tetradecanoyl-[acyl-carrier protein]:malonyl-[acyl-carrier-protein] C-acyltransferase (decarboxylating) (EC 2.3.1.179, 2.3.1.180, 2.3.1.41), encoded by 1423824_._3_._peg_._435 and 1423824_._3_._peg_._439.
- Octanoyl-ACP + Malonyl-acyl-carrierprotein- -> CO2 + 3-oxodecanoyl-acp + ACP in the cytosol. Octanoyl-[acyl-carrier protein]:malonyl-[acyl-carrier-protein] C-acyltransferase (decarboxylating) (EC 2.3.1.179, 2.3.1.180, 2.3.1.41), encoded by 1423824_._3_._peg_._435 and 1423824_._3_._peg_._439.
- NADH + 2 H+ + (2E)-Decenoyl-[acp] -> NAD + Decanoyl-ACP in the cytosol. Decanoyl-[acyl-carrier protein]:malonyl-CoA C-acyltransferase(decarboxylating, oxoacyl- and enoyl-reducing) (EC 1.3.1.9, 2.3.1.86), encoded by 1423824_._3_._peg_._445.
- NADH + 2 H+ + But-2-enoyl-[acyl-carrier protein] -> NAD + Butyryl-ACP in the cytosol. Butyryl-[acyl-carrier protein]:malonyl-CoA C-acyltransferase(decarboxylating, oxoacyl- and enoyl-reducing) (EC 1.3.1.9, 2.3.1.86), encoded by 1423824_._3_._peg_._445.
- NADH + H+ + (2E)-Octadecenoyl-[acp] <-> NAD + Stearoyl-[acyl-carrier protein] in the cytosol. rxn07579 (EC 1.3.1.-, 1.3.1.9), encoded by 1423824_._3_._peg_._445.
- NADH + H+ + (2E)-Octenoyl-[acp] -> NAD + Octanoyl-ACP in the cytosol. Octanoyl-[acyl-carrier protein]:malonyl-CoA C-acyltransferase(decarboxylating, oxoacyl- and enoyl-reducing) (EC 1.3.1.9, 2.3.1.86), encoded by 1423824_._3_._peg_._445.
- NADH + H+ + (2E)-Hexadecenoyl-[acp] -> NAD + hexadecanoyl-acp in the cytosol. Hexadecanoyl-[acyl-carrier protein]:malonyl-CoA C-acyltransferase(decarboxylating, oxoacyl- and enoyl-reducing) (EC 1.3.1.9, 2.3.1.86), encoded by 1423824_._3_._peg_._445.
- NADH + 2 H+ + (2E)-Tetradecenoyl-[acp] -> NAD + Myristoyl-ACP in the cytosol. Tetradecanoyl-[acyl-carrier protein]:malonyl-CoA C-acyltransferase(decarboxylating, oxoacyl- and enoyl-reducing) (EC 1.3.1.9, 2.3.1.86), encoded by 1423824_._3_._peg_._445.
- NADH + H+ + (2E)-Hexenoyl-[acp] -> NAD + Hexanoyl-ACP in the cytosol. Hexanoyl-[acyl-carrier protein]:malonyl-CoA C-acyltransferase(decarboxylating, oxoacyl- and enoyl-reducing) (EC 1.3.1.9, 2.3.1.86), encoded by 1423824_._3_._peg_._445.